One subsystem of 2702.471 (emmamglass/bacterialvaginosis_interactions), a genome-scale metabolic model of Gardnerella vaginalis: 3 reactions and 1 gene.
The model file names no subsystems; reactions are grouped by the subsystem or pathway that their identifiers have in BiGG, VMH, KEGG or MetaCyc, so a group may be only a fragment of its pathway.
Gene identifiers with a prefix, such as gvg:HMPREF0421_20841, appear to be sequence matches in KEGG and can belong to other species.

reaction | equation | compartment | EC | gene rule | PMID
2-phenyl-1,3-propanediol monocarbamate:NAD+ oxidoreductase | 2-Phenyl-1,3-propanediol monocarbamate + NAD <=> 3-Carbamoyl-2-phenylpropionaldehyde + NADH + H+ | cytosol | 1.1.1.1 | gvg:HMPREF0421_20841 | -
4-hydroxy-5-phenyltetrahydro-1,3-oxazin-2-one:NAD+ oxidoreductase | 4-Hydroxy-5-phenyltetrahydro-1,3-oxazin-2-one + NAD => 5-Phenyl-1,3-oxazinane-2,4-dione + NADH + H+ | cytosol | 1.1.1.1 | gvg:HMPREF0421_20841 | -
alcophosphamide:NAD+ oxidoreductase | Aldophosphamide + NADH + H+ <=> Alcophosphamide + NAD | cytosol | 1.1.1.1 | gvg:HMPREF0421_20841 | -

Subsystem: Drug metabolism - cytochrome P450